# Degradation of aromatic compounds - Quillaja saponaria (soapbark tree)
KEGG pathway qsa01220
Organism: Quillaja saponaria (soapbark tree) (Eukaryotes > Plants > Eudicots > Quillaja family)
Projected from a reference pathway through KEGG orthologs, so not all of it need apply to this organism.
Class: Pathway map

Reactions:
* trans-Cinnamate => 4-Coumarate. trans-Cinnamate + [Reduced NADPH---hemoprotein reductase] + Oxygen <=> 4-Coumarate + [Oxidized NADPH---hemoprotein reductase] + H2O (R02253, EC 1.14.14.91). Catalysed by trans-cinnamate 4-monooxygenase: O6P43_003884, O6P43_007804, O6P43_020454, O6P43_020455.
* 6-Hydroxyhexanoic acid => Adipate semialdehyde. 6-Hydroxyhexanoic acid + NADP+ <=> Adipate semialdehyde + NADPH + H+ (R05231, EC 1.1.1.2). Catalysed by alcohol dehydrogenase (NADP+): O6P43_026471, O6P43_026472, O6P43_026473, O6P43_026474.
* 1-Hydroxymethylnaphthalene => 1-Naphthaldehyde. 1-Hydroxymethylnaphthalene + NAD+ <=> 1-Naphthaldehyde + NADH + H+ (R06917, EC 1.1.1.1). Catalysed by S-(hydroxymethyl)glutathione dehydrogenase / alcohol dehydrogenase: O6P43_001731, O6P43_001732, O6P43_006827, O6P43_010437, O6P43_018745, O6P43_019619, O6P43_030198.
* (2-Naphthyl)methanol => 2-Naphthaldehyde. (2-Naphthyl)methanol + NAD+ <=> 2-Naphthaldehyde + NADH + H+ (R06927, EC 1.1.1.1). Catalysed by S-(hydroxymethyl)glutathione dehydrogenase / alcohol dehydrogenase: O6P43_001731, O6P43_001732, O6P43_006827, O6P43_010437, O6P43_018745, O6P43_019619, O6P43_030198.
* Cinnamoyl-CoA => p-Coumaroyl-CoA. Cinnamoyl-CoA + [Reduced NADPH---hemoprotein reductase] + Oxygen <=> p-Coumaroyl-CoA + [Oxidized NADPH---hemoprotein reductase] + H2O (R08815, EC 1.14.14.91). Catalysed by trans-cinnamate 4-monooxygenase: O6P43_003884, O6P43_007804, O6P43_020454, O6P43_020455.
